Glucosinolate biosynthesis in Lactobacillus rhamnosus (strain ATCC 53103 / GG)
Subsystem of Path2Models BMID000000142530, a genome-scale metabolic model of Lactobacillus rhamnosus (strain ATCC 53103 / GG). It holds 3 reactions and 2 genes.
The model assigns no subsystems; reactions are grouped by the KEGG pathway of their KEGG reaction, so a group may be only a fragment of its pathway. Arrows are two-way because the pipeline did not curate directions.

1. L-Valine:2-oxoglutarate aminotransferase (MNXR32586_i), EC 2.6.1.42, 2.6.1.6
   3-methyl-2-oxobutanoate + L-glutamate ⇌ L-valine zwitterion + 2-oxoglutarate  (intracellular)
   Genes: LRHM_1950 or MetaCyc_GCGS_2005_MONOMER

2. L-Isoleucine:2-oxoglutarate aminotransferase (MNXR31743_i), EC 2.6.1.42, 2.6.1.67
   2-oxoglutarate + L-isoleucine zwitterion ⇌ (S)-3-methyl-2-oxovalerate + L-glutamate  (intracellular)
   Genes: LRHM_1950 or MetaCyc_GCGS_2005_MONOMER

3. L-Leucine:2-oxoglutarate aminotransferase (MNXR31792_i), EC 2.6.1.42, 2.6.1.6, 2.6.1.67
   4-methyl-2-oxopentanoate + L-glutamate ⇌ L-leucine zwitterion + 2-oxoglutarate  (intracellular)
   Genes: LRHM_1950 or MetaCyc_GCGS_2005_MONOMER